One subsystem of KBase model GCF_000013405.1, a genome-scale metabolic model of Syntrophus aciditrophicus SB: 3 reactions and 8 genes.
The model file names no subsystems; reactions are grouped by the subsystem or pathway that their identifiers have in BiGG, VMH, KEGG or MetaCyc, so a group may be only a fragment of its pathway.

1. 6-Amino-2-oxohexanoate cyclation
   2-Oxo-6-aminocaproate -> H2O + H+ + delta1-Piperideine-2-carboxylate  (cytosol)

2. L-Lysine 2,3-aminomutase, EC 5.4.3.2
   L-Lysine <-> L-beta-Lysine  (cytosol)
   Genes: SYN_RS04115 and SYN_RS13220

3. Butanoyl-CoA:(acceptor) 2,3-oxidoreductase, EC 1.3.1.44, 1.3.8.1
   NADH + H+ + Crotonyl-CoA -> NAD + Butyryl-CoA  (cytosol)
   Genes: SYN_RS01085 and SYN_RS01835 and SYN_RS09650 and SYN_RS05055 and SYN_RS01080 and SYN_RS14025

Subsystem: Lysine degradation